One subsystem of KBase model GCF_000953735.1, a genome-scale metabolic model of Moritella viscosa: 3 reactions and 4 genes.
The model file names no subsystems; reactions are grouped by the subsystem or pathway that their identifiers have in BiGG, VMH, KEGG or MetaCyc, so a group may be only a fragment of its pathway.

1. H2Ot5
   H2O [cytosol] → H2O [extracellular space]

2. GLUt2
   L-Glutamate [extracellular space] + H+ [extracellular space] ⇌ L-Glutamate [cytosol] + H+ [cytosol]
   Genes: MVIS_RS22630

3. L-lysine transport out via proton antiport reversible
   L-Lysine [cytosol] + H+ [extracellular space] ⇌ L-Lysine [extracellular space] + H+ [cytosol]
   Genes: MVIS_RS12905 and MVIS_RS13395 and MVIS_RS06020

Genes: MVIS_RS22630, MVIS_RS12905, MVIS_RS13395, MVIS_RS06020

Subsystem: Transport, Vacuolar